Fischerella-sp-NIES-3754 (paromita98/RECONSTRUCTION-OF-GENOME-SCALE-METABOLIC-MODEL): L-phenylalanine degradation III
Organism: an organism or community that the file does not name
24 reactions and 2 genes.

1. L-Tryptophan:2-oxoglutarate aminotransferase, EC 2.6.1.1, 2.6.1.57, 2.6.1.27
   2-Oxoglutarate + L-Tryptophan ⇌ L-Glutamate + Indolepyruvate  (cytosol)
   Genes: NZ_AP017305_1_3475754_3476911
   KEGG R00684; MetaNetX MNXR104947

2. L-Phenylalanine:2-oxoglutarate aminotransferase, EC 2.6.1.1, 2.6.1.57, 2.6.1.27
   2-Oxoglutarate + L-Phenylalanine ⇌ L-Glutamate + Phenylpyruvate  (cytosol)
   Genes: NZ_AP017305_1_1701530_1700427 or NZ_AP017305_1_3475754_3476911
   MetaNetX MNXR102631

3. 5-Hydroxy-L-tryptophan:2-oxoglutarate aminotransferase, EC 2.6.1.1, 2.6.1.57, 2.6.1.27
   2-Oxoglutarate + 5-Hydroxy-L-tryptophan ⇌ L-Glutamate + 5-Hydroxyindolepyruvate  (cytosol)
   Genes: NZ_AP017305_1_3475754_3476911
   MetaNetX MNXR107675

4. L-phenylalanine:pyruvate aminotransferase, EC 2.6.1.58
   Pyruvate + L-Phenylalanine ⇌ L-Alanine + Phenylpyruvate  (cytosol)
   MetaNetX MNXR106646

5. L-tyrosine:pyruvate aminotransferase, EC 2.6.1.58
   Pyruvate + L-Tyrosine ⇌ L-Alanine + p-hydroxyphenylpyruvate  (cytosol)

6. phenylpyruvate carboxy-lyase (phenylacetaldehyde-forming), EC 4.1.1.43
   H+ + Phenylpyruvate → CO2 + alpha-Tolualdehyde  (cytosol)
   MetaNetX MNXR103152

7. Phenylethylalcohol:NAD+ oxidoreductase, EC 1.1.1.1
   NAD + 2-phenylethanol ⇌ H+ + NADH + alpha-Tolualdehyde  (cytosol)
   KEGG R02611; MetaNetX MNXR95722

8. 3-(indol-3-yl)pyruvate carboxy-lyase [(2-indol-3-yl)acetaldehyde-forming], EC 4.1.1.43
   H+ + Indolepyruvate → CO2 + Indoleacetaldehyde  (cytosol)
   KEGG R01974; MetaNetX MNXR100837

9. Ethanol:NAD+ oxidoreductase, EC 1.1.1.1
   NAD + Ethanol ⇌ H+ + NADH + Acetaldehyde  (cytosol)
   KEGG R00754; MetaNetX MNXR95725

10. Glycerol:NAD+ oxidoreductase, EC 1.1.1.1
   NAD + Glycerol ⇌ H+ + NADH + D-Glyceraldehyde  (cytosol)
   KEGG R01036; MetaNetX MNXR95709

11. Retinol:NAD+ oxidoreductase, EC 1.1.1.1
   NAD + Retinol ⇌ H+ + NADH + Retinal  (cytosol)
   KEGG R02124; MetaNetX MNXR103439

12. Propane-1,3-diol:NAD+ 1-oxidoreductase, EC 1.1.1.1
   H+ + NADH + Propanal ⇌ NAD + Optal  (cytosol)
   KEGG R02377; MetaNetX MNXR95727

13. 4-Hydroxyphenylethanol:NAD+ oxidoreductase, EC 1.1.1.1
   NAD + Tyrosol ⇌ H+ + NADH + 4-Hydroxyphenylacetaldehyde  (cytosol)
   KEGG R04304; MetaNetX MNXR108795

14. rxn03282, EC 1.1.1.1
   NAD + 5beta-Cholestane-3alpha,7alpha,26-triol ⇌ H+ + NADH + 3alpha,7alpha-Dihydroxy-5beta-cholestan-26-al  (cytosol)
   KEGG R04805; MetaNetX MNXR109129

15. 3,4-Dihydroxyphenylethyleneglycol:NAD+ oxidoreductase, EC 1.1.1.1
   NAD + 3,4-Dihydroxyphenylethyleneglycol ⇌ H+ + NADH + 3,4-Dihydroxymandelaldehyde  (cytosol)
   KEGG R04880; MetaNetX MNXR94833

16. 3-Methylbutanol:NAD(P) oxidoreductase, EC 1.1.1.1
   NAD + Isoamyl alcohol ⇌ H+ + NADH + 3-Methylbutanal  (cytosol)
   MetaNetX MNXR95720

17. 1-hydroxymethylnaphthalene:NAD+ oxidoreductase, EC 1.1.1.1
   NAD + 1-Naphthalenemethanol ⇌ H+ + NADH + 1-Naphthaldehyde  (cytosol)
   KEGG R06917; MetaNetX MNXR110642

18. (2-naphthyl)methanol:NAD+ oxidoreductase, EC 1.1.1.1
   NAD + (2-Naphthyl)methanol ⇌ H+ + NADH + 2-Naphthaldehyde  (cytosol)
   KEGG R06927; MetaNetX MNXR110652

19. Trichloroethanol:NAD+ oxidoreductase, EC 1.1.1.1
   H+ + NADH + Chloral hydrate → H2O + NAD + Trichloroethanol  (cytosol)
   KEGG R07105; MetaNetX MNXR110813

20. alcophosphamide:NAD+ oxidoreductase, EC 1.1.1.1
   H+ + NADH + Aldophosphamide ⇌ NAD + Alcophosphamide  (cytosol)
   KEGG R08281; MetaNetX MNXR111836

21. 2-phenyl-1,3-propanediol monocarbamate:NAD+ oxidoreductase, EC 1.1.1.1
   NAD + 2-Phenyl-1,3-propanediol monocarbamate ⇌ H+ + NADH + 3-Carbamoyl-2-phenylpropionaldehyde  (cytosol)
   KEGG R08306; MetaNetX MNXR111858

22. 4-hydroxy-5-phenyltetrahydro-1,3-oxazin-2-one:NAD+ oxidoreductase, EC 1.1.1.1
   NAD + 4-Hydroxy-5-phenyltetrahydro-1,3-oxazin-2-one ⇌ H+ + NADH + 5-Phenyl-1,3-oxazinane-2,4-dione  (cytosol)
   KEGG R08310; MetaNetX MNXR111862

23. trans-3-Chloro-2-propene-1-ol:NAD+ oxidoreductase, EC 1.1.1.1
   NAD + trans-3-Chloro-2-propene-1-ol ⇌ H+ + NADH + 3-Chloroallyl aldehyde  (cytosol)
   KEGG R05233; MetaNetX MNXR109409

24. cis-3-Chloro-2-propene-1-ol:NAD+ oxidoreductase, EC 1.1.1.1
   NAD + cis-3-Chloro-2-propene-1-ol ⇌ H+ + NADH + cis-3-Chloroallyl aldehyde  (cytosol)
   KEGG R05234; MetaNetX MNXR109410

Genes: NZ_AP017305_1_3475754_3476911, NZ_AP017305_1_1701530_1700427